# Nucleotide metabolism - Metabacillus sediminis
KEGG pathway msee01232
Organism: Metabacillus sediminis (Prokaryotes > Bacteria > Bacilli > Metabacillus)
Genes are placed on KEGG's reference pathway by orthology. The organism may not use every step.
Only part of this genome's gene assignments is listed here.
Class: Pathway map

[Guanine ribonucleotide biosynthesis, IMP => GDP,GTP (module M00050, complete in this genome)]
(1) IMP => Xanthosine 5'-phosphate. IMP + NAD+ + H2O <=> Xanthosine 5'-phosphate + NADH + H+ (R01130, EC 1.1.1.205). Catalysed by IMP dehydrogenase: guaB (WCV65_00095).
(2) Xanthosine 5'-phosphate => GMP. ATP + Xanthosine 5'-phosphate + Ammonia <=> AMP + Diphosphate + GMP (R01230, EC 6.3.5.2). Catalysed by GMP synthase (glutamine-hydrolysing): guaA (WCV65_02135). Alternatively: ATP + Xanthosine 5'-phosphate + L-Glutamine + H2O <=> AMP + Diphosphate + GMP + L-Glutamate (R01231, EC 6.3.5.2). Catalysed by GMP synthase (glutamine-hydrolysing): guaA.
(3) GMP <=> GDP. ATP + GMP <=> ADP + GDP (R00332, EC 2.7.4.8). Catalysed by guanylate kinase: gmk (WCV65_09620).
(4) GDP <=> GTP. ATP + GDP <=> ADP + GTP (R00330, EC 2.7.4.6). Catalysed by nucleoside-diphosphate kinase: ndk (WCV65_12185).

[Adenine ribonucleotide biosynthesis, IMP => ADP,ATP (module M00049, complete in this genome)]
(1) IMP => N6-(1,2-Dicarboxyethyl)-AMP. Reaction R01135.
(2) N6-(1,2-Dicarboxyethyl)-AMP => AMP. N6-(1,2-Dicarboxyethyl)-AMP <=> Fumarate + AMP (R01083, EC 4.3.2.2). Catalysed by adenylosuccinate lyase: purB (WCV65_02230).
(3) AMP <=> ADP. Reaction R00127 or R00333.
(4) ADP <=> ATP. ATP + NDP <=> ADP + Nucleoside triphosphate (R00331, EC 2.7.4.6). Catalysed by nucleoside-diphosphate kinase: ndk.

[Deoxyribonucleotide biosynthesis, ADP/GDP/CDP/UDP => dATP/dGTP/dCTP/dUTP (module M00053, partly present)]
(1) ADP => dADP. Reaction R02017.
(2) dADP <=> dATP. ATP + dADP <=> ADP + dATP (R01137, EC 2.7.4.6). Catalysed by nucleoside-diphosphate kinase: ndk.
(3) New starting compound: GDP => dGDP. Reaction R02019.
(4) dGDP <=> dGTP. ATP + dGDP <=> ADP + dGTP (R01857, EC 2.7.4.6). Catalysed by nucleoside-diphosphate kinase: ndk.
(5) New starting compound: CDP => dCDP. Reaction R02024.
(6) dCDP <=> dCTP. ATP + dCDP <=> ADP + dCTP (R02326, EC 2.7.4.6). Catalysed by nucleoside-diphosphate kinase: ndk.
(7) New starting compound: UDP <=> dUDP. Reaction R02018.
(8) dUDP <=> dUTP. ATP + dUDP <=> ADP + dUTP (R02331, EC 2.7.4.6). Catalysed by nucleoside-diphosphate kinase: ndk.

[Pyrimidine ribonucleotide biosynthesis, UMP => UDP/UTP,CDP/CTP (module M00052, partly present)]
(1) UMP <=> UDP. ATP + UMP <=> ADP + UDP (R00158, EC 2.7.4.22). Catalysed by uridylate kinase: pyrH (WCV65_10045).
(2) UDP <=> UTP. ATP + UDP <=> ADP + UTP (R00156, EC 2.7.4.6). Catalysed by nucleoside-diphosphate kinase: ndk.
(3) UTP => CTP. Reaction R00571 or R00573.
(4) CTP <=> CDP. ATP + CDP <=> ADP + CTP (R00570, EC 2.7.4.6). Catalysed by nucleoside-diphosphate kinase: ndk.

[Further reactions]
  dTMP => dTDP. ATP + dTMP <=> ADP + dTDP (R02094, EC 2.7.4.9). Catalysed by dTMP kinase: tmk (WCV65_00225).
  dTDP <=> dTTP. ATP + dTDP <=> ADP + dTTP (R02093, EC 2.7.4.6). Catalysed by nucleoside-diphosphate kinase: ndk.
  Adenosine => Inosine. Adenosine + H2O <=> Inosine + Ammonia (R01560, EC 3.5.4.4). Catalysed by purine-nucleoside/S-methyl-5'-thioadenosine phosphorylase / adenosine deaminase: pgeF (WCV65_09425).
  Inosine <=> Hypoxanthine. Inosine + Orthophosphate <=> Hypoxanthine + alpha-D-Ribose 1-phosphate (R01863, EC 2.4.2.1). Catalysed by purine-nucleoside phosphorylase: WCV65_12600; purine-nucleoside phosphorylase: deoD (WCV65_11380); purine-nucleoside/S-methyl-5'-thioadenosine phosphorylase / adenosine deaminase: pgeF.
  Guanosine <=> Guanine. Guanosine + Orthophosphate <=> Guanine + alpha-D-Ribose 1-phosphate (R02147, EC 2.4.2.1). Catalysed by purine-nucleoside phosphorylase: WCV65_12600; purine-nucleoside phosphorylase: deoD; purine-nucleoside/S-methyl-5'-thioadenosine phosphorylase / adenosine deaminase: pgeF.
  Adenine <=> AMP. AMP + Diphosphate <=> Adenine + 5-Phospho-alpha-D-ribose 1-diphosphate (R00190, EC 2.4.2.7). Catalysed by adenine phosphoribosyltransferase: WCV65_14160.
  Hypoxanthine => IMP. IMP + Diphosphate <=> Hypoxanthine + 5-Phospho-alpha-D-ribose 1-diphosphate (R01132, EC 2.4.2.8). Catalysed by hypoxanthine phosphoribosyltransferase: hpt (WCV65_00440).
  Deoxyguanosine <=> Guanine. Deoxyguanosine + Orthophosphate <=> Guanine + 2-Deoxy-D-ribose 1-phosphate (R01969, EC 2.4.2.1). Catalysed by purine-nucleoside phosphorylase: WCV65_12600; purine-nucleoside phosphorylase: deoD.
  Guanine => GMP. GMP + Diphosphate <=> Guanine + 5-Phospho-alpha-D-ribose 1-diphosphate (R01229, EC 2.4.2.8). Catalysed by hypoxanthine phosphoribosyltransferase: hpt.
  dGMP <=> dGDP. ATP + dGMP <=> ADP + dGDP (R02090, EC 2.7.4.8). Catalysed by guanylate kinase: gmk.
  Uracil => UMP. UMP + Diphosphate <=> Uracil + 5-Phospho-alpha-D-ribose 1-diphosphate (R00966, EC 2.4.2.9). Catalysed by uracil phosphoribosyltransferase: upp (WCV65_19855); pyrimidine operon attenuation protein / uracil phosphoribosyltransferase: pyrR (WCV65_09475).
  Uridine => UMP. ATP + Uridine <=> ADP + UMP (R00964, EC 2.7.1.48). Catalysed by uridine kinase: udk (WCV65_14010).
  Uridine => UMP. GTP + Uridine <=> GDP + UMP (R00968, EC 2.7.1.48). Catalysed by uridine kinase: udk.
  Uridine <=> Uracil. Uridine + Orthophosphate <=> Uracil + alpha-D-Ribose 1-phosphate (R01876, EC 2.4.2.2). Catalysed by pyrimidine-nucleoside phosphorylase: WCV65_12595.
  Cytidine => CMP. ATP + Cytidine <=> ADP + CMP (R00513, EC 2.7.1.48). Catalysed by uridine kinase: udk.
  CMP <=> CDP. ATP + CMP <=> ADP + CDP (R00512, EC 2.7.4.25). Catalysed by CMP/dCMP kinase: cmk (WCV65_12295).
  Cytidine => CMP. GTP + Cytidine <=> GDP + CMP (R00517, EC 2.7.1.48). Catalysed by uridine kinase: udk.
  Cytidine <=> Cytosine. Cytidine + Orthophosphate <=> Cytosine + alpha-D-Ribose 1-phosphate (R02296, EC 2.4.2.2). Catalysed by pyrimidine-nucleoside phosphorylase: WCV65_12595.
  dUMP => dUDP. ATP + dUMP <=> ADP + dUDP (R02098, EC 2.7.4.9). Catalysed by dTMP kinase: tmk.
  Deoxyuridine => dUMP. ATP + Deoxyuridine <=> ADP + dUMP (R02099, EC 2.7.1.21). Catalysed by thymidine kinase: WCV65_19955.
  dCMP <=> dCDP. ATP + dCMP <=> ADP + dCDP (R01665, EC 2.7.4.25). Catalysed by CMP/dCMP kinase: cmk.
  Thymidine => dTMP. ATP + Thymidine <=> ADP + dTMP (R01567, EC 2.7.1.21). Catalysed by thymidine kinase: WCV65_19955.
  Thymidine <=> Thymine. Thymidine + Orthophosphate <=> Thymine + 2-Deoxy-D-ribose 1-phosphate (R01570, EC 2.4.2.2). Catalysed by pyrimidine-nucleoside phosphorylase: WCV65_12595.
  Inosine => Hypoxanthine. Inosine + H2O <=> Hypoxanthine + D-Ribose (R01770, EC 3.2.2.1). Catalysed by purine nucleosidase: WCV65_05525.
  Adenosine => Adenine. Adenosine + H2O <=> Adenine + D-Ribose (R01245, EC 3.2.2.1). Catalysed by purine nucleosidase: WCV65_05525.
  Adenosine <=> Adenine. Adenosine + Orthophosphate <=> Adenine + alpha-D-Ribose 1-phosphate (R01561, EC 2.4.2.1). Catalysed by purine-nucleoside phosphorylase: WCV65_12600; purine-nucleoside phosphorylase: deoD; purine-nucleoside/S-methyl-5'-thioadenosine phosphorylase / adenosine deaminase: pgeF.
  Xanthine => Xanthosine 5'-phosphate. Xanthosine 5'-phosphate + Diphosphate <=> Xanthine + 5-Phospho-alpha-D-ribose 1-diphosphate (R02142, EC 2.4.2.8). Catalysed by hypoxanthine phosphoribosyltransferase: hpt.
  Xanthosine => Xanthine. Xanthosine + H2O <=> Xanthine + D-Ribose (R02143, EC 3.2.2.1). Catalysed by purine nucleosidase: WCV65_05525.
  Xanthosine <=> Xanthine. Xanthosine + Orthophosphate <=> Xanthine + alpha-D-Ribose 1-phosphate (R02297, EC 2.4.2.1). Catalysed by purine-nucleoside phosphorylase: WCV65_12600; purine-nucleoside phosphorylase: deoD.
  Guanosine => Guanine. Guanosine + H2O <=> Guanine + D-Ribose (R01677, EC 3.2.2.1). Catalysed by purine nucleosidase: WCV65_05525.
  dIDP <=> dITP. ATP + dIDP <=> ADP + dITP (R03530, EC 2.7.4.6). Catalysed by nucleoside-diphosphate kinase: ndk.
  Deoxyinosine <=> Hypoxanthine. Deoxyinosine + Orthophosphate <=> Hypoxanthine + 2-Deoxy-D-ribose 1-phosphate (R02748, EC 2.4.2.1). Catalysed by purine-nucleoside phosphorylase: WCV65_12600; purine-nucleoside phosphorylase: deoD.
  IDP <=> ITP. ATP + IDP <=> ADP + ITP (R00722, EC 2.7.4.6). Catalysed by nucleoside-diphosphate kinase: ndk.
  Deoxyadenosine <=> Adenine. Deoxyadenosine + Orthophosphate <=> Adenine + 2-Deoxy-D-ribose 1-phosphate (R02557, EC 2.4.2.1). Catalysed by purine-nucleoside phosphorylase: WCV65_12600; purine-nucleoside phosphorylase: deoD.

[Modules complete in this genome]
  Adenine ribonucleotide biosynthesis, IMP => ADP,ATP (M00049)
  Guanine ribonucleotide biosynthesis, IMP => GDP,GTP (M00050)
